Result_H_sapiens_RECON1 (ankueken/SCC): Nucleotides
Organism: Homo sapiens
231 reactions and 101 genes.

1. Adenylate kinase, EC 2.7.4.3
   ATP + AMP → 2 ADP  (cytosol)
   Genes: AK7 or AK1 or AK5 or AK5

2. Adenylate kinase, EC 2.7.4.3
   2 ADP → ATP + AMP  (cytosol)
   Genes: AK7 or AK1 or AK5 or AK5

3. Adenylate kinase  mitochondrial, EC 2.7.4.3
   ATP + AMP → 2 ADP  (mitochondrion)
   Genes: AK2 or AK2 or AK4 or AK4 or AK4 or AK2

4. Adenylate kinase  mitochondrial, EC 2.7.4.3
   2 ADP → ATP + AMP  (mitochondrion)
   Genes: AK2 or AK2 or AK4 or AK4 or AK4 or AK2

5. Adentylate kinase (GTP), EC 2.7.4.10, 2.7.4.4
   AMP + GTP → ADP + GDP  (cytosol)
   Genes: AK5 or AK5

6. Adentylate kinase (GTP), EC 2.7.4.10, 2.7.4.4
   ADP + GDP → AMP + GTP  (cytosol)
   Genes: AK5 or AK5

7. Adentylate kinase  GTP, EC 2.7.4.10, 2.7.4.4
   AMP + GTP → ADP + GDP  (mitochondrion)
   Genes: AK3

8. Adentylate kinase  GTP, EC 2.7.4.10, 2.7.4.4
   ADP + GDP → AMP + GTP  (mitochondrion)
   Genes: AK3

9. Adenylate cyclase, EC 4.6.1.1
   ATP → Diphosphate + CAMP  (cytosol)
   Genes: ADCY6 or ADCY10 or ADCY3 or ADCY6 or ADCY8 or ADCY2 or ADCY7 or ADCY1 or ADCY4 or ADCY9 or ADCY5

10. 3',5'-cyclic-nucleotide phosphodiesterase, EC 3.1.4.17, 3.1.4.53
   H2O + CAMP → H+ + AMP  (cytosol)
   Genes: PDE3A or PDE4B or PDE8A or PDE1B or PDE7A or PDE4C or PDE7A or PDE1C or PDE4D or PDE1A or PDE3B or PDE8A or PDE10A or PDE8A or PDE3B or PDE4A or PDE2A or PDE1A or PDE8A or PDE8A or PDE7B or PDE11A or PDE8B

11. Adenosine kinase, mitochondria, EC 2.7.1.20, 2.7.1.74
   ATP + Adenosine → H+ + ADP + AMP  (mitochondrion)

12. ADPribose diphosphatase, EC 3.6.1.13
   H2O + ADPribose → 2 H+ + AMP + Alpha-D-Ribose 5-phosphate  (cytosol)
   Genes: NUDT5

13. Adenosine monophosphate deaminase, EC 3.5.4.17, 3.5.4.6
   H2O + H+ + AMP → Ammonium + IMP  (cytosol)
   Genes: AMPD3 or AMPD1 or AMPD2 or AMPD2 or AMPD2

14. Adenylosuccinate synthase, EC 6.3.4.4
   L-Aspartate + GTP + IMP → Phosphate + 2 H+ + GDP + N6-(1,2-Dicarboxyethyl)-AMP  (cytosol)
   Genes: ADSS2 or ADSS1 or ADSS1

15. Adenylsuccinate lyase, EC 4.3.2.2
   N6-(1,2-Dicarboxyethyl)-AMP → AMP + Fumarate  (cytosol)
   Genes: ADSL or ADSL

16. IMP dehydrogenase, EC 1.1.1.205
   H2O + NAD+ + IMP → H+ + NADH + Xanthosine 5'-phosphate  (cytosol)
   Genes: IMPDH1 or IMPDH2 or IMPDH1

17. GMP synthase, EC 6.3.5.2
   H2O + ATP + L-Glutamine + Xanthosine 5'-phosphate → 2 H+ + L-Glutamate + Diphosphate + AMP + GMP  (cytosol)
   Genes: GMPS

18. Guanylate kinase (GMP:ATP), EC 2.7.4.8
   ATP + GMP → ADP + GDP  (cytosol)
   Genes: GUK1

19. GMP reductase, EC 1.7.1.7
   2 H+ + NADPH + GMP → Ammonium + NADP+ + IMP  (cytosol)
   Genes: GMPR or GMPR2 or GMPR2 or GMPR2

20. 5'-nucleotidase (GMP), EC 3.1.3.5
   H2O + GMP → Phosphate + Guanosine  (cytosol)
   Genes: NT5C2

21. 5'-nucleotidase (XMP), EC 3.1.3.5
   H2O + Xanthosine 5'-phosphate → Phosphate + Xanthosine  (cytosol)
   Genes: NT5C2

22. Purine-nucleoside phosphorylase (Xanthosine), EC 2.4.2.-, 2.4.2.1
   Phosphate + Xanthosine → Xanthine + Alpha-D-Ribose 1-phosphate  (cytosol)
   Genes: PNP

23. Purine-nucleoside phosphorylase (Adenosine), EC 2.4.2.1
   Adenine + Alpha-D-Ribose 1-phosphate → Phosphate + Adenosine  (cytosol)
   Genes: PNP

24. Adenosine kinase, EC 2.7.1.20, 2.7.1.74
   ATP + Adenosine → H+ + ADP + AMP  (cytosol)
   Genes: ADK or ADK

25. Purine-nucleoside phosphorylase (Adenosine), EC 2.4.2.1
   Phosphate + Adenosine → Adenine + Alpha-D-Ribose 1-phosphate  (cytosol)
   Genes: PNP

26. Purine-nucleoside phosphorylase (Xanthosine), EC 2.4.2.-, 2.4.2.1
   Xanthine + Alpha-D-Ribose 1-phosphate → Phosphate + Xanthosine  (cytosol)
   Genes: PNP

27. ATP diphosphohydrolase, EC 3.6.1.5
   2 H2O + ATP → 2 H+ + 2 Phosphate + AMP  (extracellular space)
   Genes: ENTPD2 or ENTPD2 or ENTPD1 or ENTPD3 or ENTPD6 or ENTPD5

28. ATP diphosphohydrolase, EC 3.1.3, 3.1.3.2, 3.6.1.15
   H2O + ADP → H+ + Phosphate + AMP  (extracellular space)
   Genes: ENTPD2 or ENTPD2 or ENTPD1 or ENTPD3 or ENTPD6 or ENTPD5

29. 3',5'-bisphosphate nucleotidase, EC 3.1.3.7, 3.1.3.97
   H2O + Adenosine 3',5'-bisphosphate → Phosphate + AMP  (cytosol)
   Genes: BPNT1

30. ATP:cytidine 5'-phosphotransferase, EC 2.7.1.213, 2.7.1.48
   ATP + Cytidine → H+ + ADP + CMP  (cytosol)
   Genes: UCK2 or UCK1

31. Cytidine kinase (ATP), mitochondrial, EC 2.7.1.213, 2.7.1.48
   ATP + Cytidine → H+ + ADP + CMP  (mitochondrion)

32. Cytidine deaminase, nuclear, EC 3.5.4.5
   H2O + H+ + Cytidine → Ammonium + Uridine  (nucleus)
   Genes: AICDA

33. Cytidylate kinase (CMP), EC 2.7.4.14, 2.7.4.25
   ATP + CMP → ADP + CDP  (cytosol)
   Genes: CMPK1

34. Cytidylate kinase (CMP), EC 2.7.4.14, 2.7.4.25
   ADP + CDP → ATP + CMP  (cytosol)
   Genes: CMPK1

35. Cytidylate kinase (CMP,dGTP)
   CDP + DGDP → CMP + DGTP  (cytosol)
   Genes: CMPK1

36. Cytidylate kinase (CMP,dGTP)
   CMP + DGTP → CDP + DGDP  (cytosol)
   Genes: CMPK1

37. Cytidylate kinase (CMP)(GTP)
   GDP + CDP → GTP + CMP  (cytosol)
   Genes: AK5 or AK5

38. Adenylate kinase
   CDP + DCDP → CTP + DCMP  (cytosol)
   Genes: CMPK1

39. Adenylate kinase
   CTP + DCMP → CDP + DCDP  (cytosol)
   Genes: CMPK1

40. Adenylate kinase
   2 CDP → CMP + CTP  (cytosol)
   Genes: CMPK1

41. Adenylate kinase
   CMP + CTP → 2 CDP  (cytosol)
   Genes: CMPK1

42. Cytidylate kinase (CMP,UTP)
   UDP + CDP → CMP + UTP  (cytosol)
   Genes: CMPK1

43. CTP synthase  NH3, EC 6.3.4.2
   Ammonium + ATP + UTP → Phosphate + 2 H+ + ADP + CTP  (cytosol)
   Genes: CTPS1

44. Nucleoside-diphosphate kinase (ATP:CDP), EC 2.7.4.6
   ADP + CTP → ATP + CDP  (cytosol)
   Genes: (NME1 and NME2) or NME7 or (NME2 and NME1) or NME7 or NME6 or NME3

45. Cytidylate kinase (CMP,dATP)
   DADP + CDP → DATP + CMP  (cytosol)
   Genes: CMPK1

46. Adenylate kinase (d form)
   DAMP + DATP → 2 DADP  (cytosol)
   Genes: AK5 or AK5

47. Adenylate kinase (d form)
   2 DADP → DAMP + DATP  (cytosol)
   Genes: AK5 or AK5

48. 5'-nucleotidase (dAMP), EC 3.1.3.5, 3.1.3.89
   H2O + DAMP → Phosphate + Deoxyadenosine  (cytosol)
   Genes: NT5C2

49. Deoxyadenosine deaminase, EC 3.5.4.4
   H2O + H+ + Deoxyadenosine → Ammonium + Deoxyinosine  (cytosol)
   Genes: ADA

50. Deoxyadenosine kinase, EC 2.7.1.145, 2.7.1.74, 2.7.1.76
   ATP + Deoxyadenosine → H+ + ADP + DAMP  (cytosol)

51. Cytidylate kinase (dCMP,dATP)
   DATP + DCMP → DADP + DCDP  (cytosol)
   Genes: CMPK1

52. Cytidylate kinase (dCMP,dATP)
   DADP + DCDP → DATP + DCMP  (cytosol)
   Genes: CMPK1

53. Cytidylate kinase (CMP,dATP)
   DATP + CMP → DADP + CDP  (cytosol)
   Genes: CMPK1

54. Cytidylate kinase (CMP,dCTP)
   CDP + DCDP → CMP + DCTP  (cytosol)
   Genes: CMPK1

55. Cytidylate kinase (dCMP,dCTP)
   DCMP + DCTP → 2 DCDP  (cytosol)
   Genes: CMPK1

56. Cytidylate kinase (dCMP,dGTP)
   DGDP + DCDP → DGTP + DCMP  (cytosol)
   Genes: CMPK1

57. Cytidylate kinase (dCMP,dGTP)
   DGTP + DCMP → DGDP + DCDP  (cytosol)
   Genes: CMPK1

58. Cytidylate kinase (dCMP,dCTP)
   2 DCDP → DCMP + DCTP  (cytosol)
   Genes: CMPK1

59. Cytidylate kinase (dCMP,UTP)
   UTP + DCMP → UDP + DCDP  (cytosol)
   Genes: CMPK1

60. Cytidylate kinase (dCMP,UTP)
   UDP + DCDP → UTP + DCMP  (cytosol)
   Genes: CMPK1

61. Cytidylate kinase (dCMP), EC 2.7.4.13, 2.7.4.14, 2.7.4.25
   ATP + DCMP → ADP + DCDP  (cytosol)
   Genes: CMPK1

62. Cytidylate kinase (dCMP), EC 2.7.4.13, 2.7.4.14, 2.7.4.25
   ADP + DCDP → ATP + DCMP  (cytosol)
   Genes: CMPK1

63. Cytidylate kinase (dCMP)(GTP)
   GTP + DCMP → GDP + DCDP  (cytosol)
   Genes: AK5 or AK5

64. Cytidylate kinase (dCMP)(GTP)
   GDP + DCDP → GTP + DCMP  (cytosol)
   Genes: AK5 or AK5

65. Nucleoside-diphosphatase (dCDP), EC 3.6.1.12, 3.6.1.6
   H2O + DCDP → Phosphate + H+ + DCMP  (cytosol)

66. Nucleoside-diphosphate kinase (ATP:dCDP), EC 2.7.4.6
   ATP + DCDP → ADP + DCTP  (cytosol)
   Genes: (NME1 and NME2) or NME3 or NME6 or NME7 or NME7 or (NME2 and NME1)

67. Cytidylate kinase (CMP,dCTP)
   CMP + DCTP → CDP + DCDP  (cytosol)
   Genes: CMPK1

68. Nucleoside-diphosphate kinase (ATP:CDP), EC 2.7.4.6
   ATP + CDP → ADP + CTP  (cytosol)
   Genes: (NME1 and NME2) or NME7 or (NME2 and NME1) or NME7 or NME6 or NME3

69. UMP kinase (CTP)
   CTP + UMP → UDP + CDP  (cytosol)
   Genes: CMPK1

70. Ribonucleoside-diphosphate reductase (CDP), EC 1.17.4.1
   CDP + Reduced thioredoxin → H2O + DCDP + Oxidized thioredoxin  (cytosol)
   Genes: RRM1 and RRM2

71. UMP kinase (dCTP)
   UDP + DCDP → DCTP + UMP  (cytosol)
   Genes: CMPK1

72. Nucleoside-diphosphate kinase (ATP:dCDP), EC 2.7.4.6
   ADP + DCTP → ATP + DCDP  (cytosol)
   Genes: (NME1 and NME2) or NME3 or NME6 or NME7 or NME7 or (NME2 and NME1)

73. UMP kinase (dCTP)
   DCTP + UMP → UDP + DCDP  (cytosol)
   Genes: CMPK1

74. UMP kinase, EC 2.7.4.14, 2.7.4.22, 2.7.4.4
   ATP + UMP → ADP + UDP  (cytosol)
   Genes: CMPK1

75. UMP kinase (UTP)
   UTP + UMP → 2 UDP  (cytosol)
   Genes: CMPK1

76. UMP kinase (GTP)
   GTP + UMP → UDP + GDP  (cytosol)
   Genes: CMPK1

77. UMP kinase (dATP)
   DATP + UMP → UDP + DADP  (cytosol)
   Genes: CMPK1

78. Nucleoside-diphosphate kinase (ATP:dADP), EC 2.7.4.6
   ATP + DADP → ADP + DATP  (cytosol)
   Genes: (NME1 and NME2) or NME3 or NME6 or NME7 or NME7 or (NME2 and NME1)

79. Nucleoside-diphosphate kinase (ATP:dADP), EC 2.7.4.6
   ADP + DATP → ATP + DADP  (cytosol)
   Genes: (NME1 and NME2) or NME3 or NME6 or NME7 or NME7 or (NME2 and NME1)

80. UMP kinase (dATP)
   UDP + DADP → DATP + UMP  (cytosol)
   Genes: CMPK1

81. UMP kinase (dGTP)
   DGTP + UMP → UDP + DGDP  (cytosol)
   Genes: CMPK1

82. Deoxyguanylate kinase (dGMP:ATP), EC 2.7.4.12, 2.7.4.13, 2.7.4.8
   ADP + DGDP → ATP + DGMP  (cytosol)
   Genes: GUK1

83. Deoxyguanylate kinase (dGMP:ATP), EC 2.7.4.12, 2.7.4.13, 2.7.4.8
   ATP + DGMP → ADP + DGDP  (cytosol)
   Genes: GUK1

84. Nucleoside-diphosphate kinase (ATP:dGDP), EC 2.7.4.6
   ATP + DGDP → ADP + DGTP  (cytosol)
   Genes: (NME2 and NME1) or NME3 or NME6 or NME7 or NME7 or (NME1 and NME2)

85. Nucleoside-diphosphate kinase (ATP:dGDP), EC 2.7.4.6
   ADP + DGTP → ATP + DGDP  (cytosol)
   Genes: (NME2 and NME1) or NME3 or NME6 or NME7 or NME7 or (NME1 and NME2)

86. UMP kinase (dGTP)
   UDP + DGDP → DGTP + UMP  (cytosol)
   Genes: CMPK1

87. 5'-nucleotidase (dGMP), EC 3.1.3.5, 3.1.3.89
   H2O + DGMP → Phosphate + Deoxyguanosine  (cytosol)
   Genes: NT5C2 or NT5C

88. Thioredoxin reductase (NADPH), EC 1.6.4.5, 1.8.1.9
   H+ + NADPH + Oxidized thioredoxin → NADP+ + Reduced thioredoxin  (cytosol)
   Genes: TXNRD1 or TXNRD1 or TXNRD1 or TXNRD1

89. Ribonucleoside-diphosphate reductase (ADP), EC 1.17.4.1
   ADP + Reduced thioredoxin → H2O + DADP + Oxidized thioredoxin  (cytosol)
   Genes: RRM1 and RRM2

90. Ribonucleoside-diphosphate reductase (GDP), EC 1.17.4.1
   GDP + Reduced thioredoxin → H2O + DGDP + Oxidized thioredoxin  (cytosol)
   Genes: RRM1 and RRM2

91. Ribonucleoside-diphosphate reductase (UDP), EC 1.17.4.1
   UDP + Reduced thioredoxin → H2O + DUDP + Oxidized thioredoxin  (cytosol)
   Genes: RRM1 and RRM2

92. Nucleoside-diphosphatase (dUDP), EC 3.6.1.23
   H2O + DUDP → Phosphate + H+ + DUMP  (cytosol)
   Genes: DTYMK

93. Thymidylate synthase, EC 2.1.1.45
   DUMP + 5,10-Methylenetetrahydrofolate → 7,8-Dihydrofolate + DTMP  (cytosol)
   Genes: TYMS

94. DTMP kinase, EC 2.7.4.12, 2.7.4.13, 2.7.4.9
   ATP + DTMP → ADP + DTDP  (cytosol)
   Genes: DTYMK

95. DTMP kinase, EC 2.7.4.12, 2.7.4.13, 2.7.4.9
   ADP + DTDP → ATP + DTMP  (cytosol)
   Genes: DTYMK

96. Nucleoside-diphosphate kinase (ATP:dTDP), EC 2.7.4.6
   ATP + DTDP → ADP + DTTP  (cytosol)
   Genes: (NME1 and NME2) or NME3 or NME6 or NME7 or NME7 or (NME2 and NME1)

97. Nucleoside-diphosphate kinase (ATP:dTDP), EC 2.7.4.6
   ADP + DTTP → ATP + DTDP  (cytosol)
   Genes: (NME1 and NME2) or NME3 or NME6 or NME7 or NME7 or (NME2 and NME1)

98. Nucleoside-diphosphate kinase (ATP:dUDP), EC 2.7.4.6
   ATP + DUDP → ADP + DUTP  (cytosol)
   Genes: (NME1 and NME2) or NME3 or NME6 or NME7 or NME7 or (NME2 and NME1)

99. Nucleoside-diphosphate kinase (ATP:dUDP), EC 2.7.4.6
   ADP + DUTP → ATP + DUDP  (cytosol)
   Genes: (NME1 and NME2) or NME3 or NME6 or NME7 or NME7 or (NME2 and NME1)

100. UMP kinase (CTP)
   UDP + CDP → CTP + UMP  (cytosol)
   Genes: CMPK1

101. Cytidylate kinase (CMP,UTP)
   CMP + UTP → UDP + CDP  (cytosol)
   Genes: CMPK1

102. Nucleoside-diphosphate kinase (ATP:UDP), EC 2.7.4.6
   ADP + UTP → ATP + UDP  (cytosol)
   Genes: NME3 or NME7 or (NME2 and NME1) or NME6 or (NME1 and NME2) or NME7

103. Cytidylate kinase (CMP),mitochondrial, EC 2.7.4.14, 2.7.4.25
   ATP + CMP → ADP + CDP  (mitochondrion)

104. Cytidylate kinase (CMP),mitochondrial, EC 2.7.4.14, 2.7.4.25
   ADP + CDP → ATP + CMP  (mitochondrion)

105. ATP:CDP phosphotransferase, mitochondria, EC 2.7.4.6
   ATP + CDP → ADP + CTP  (mitochondrion)
   Genes: NME4

106. ATP:CDP phosphotransferase, mitochondria, EC 2.7.4.6
   ADP + CTP → ATP + CDP  (mitochondrion)
   Genes: NME4

107. Cytidylate kinase (CMP),nuclear, EC 2.7.4.14, 2.7.4.25
   ATP + CMP → CDP + ADP  (nucleus)
   Genes: CMPK1

108. Cytidylate kinase (CMP,dGTP),nuclear
   CDP + DGDP → CMP + DGTP  (nucleus)
   Genes: CMPK1

109. Cytidylate kinase (CMP,dGTP),nuclear
   CMP + DGTP → CDP + DGDP  (nucleus)
   Genes: CMPK1

110. Cytidylate kinase (CMP),nuclear, EC 2.7.4.14, 2.7.4.25
   CDP + ADP → ATP + CMP  (nucleus)
   Genes: CMPK1

111. Cytidylate kinase (dCMP,CTP),nuclear
   CDP + DCDP → CTP + DCMP  (nucleus)
   Genes: CMPK1

112. Cytidylate kinase (dCMP,CTP),nuclear
   CTP + DCMP → CDP + DCDP  (nucleus)
   Genes: CMPK1

113. Cytidylate kinase (CMP),nuclear
   CDP + GDP → CMP + GTP  (nucleus)
   Genes: CMPK1

114. Cytidylate kinase (CMP,CTP),nuclear
   2 CDP → CTP + CMP  (nucleus)
   Genes: CMPK1

115. Cytidylate kinase (CMP,CTP),nuclear
   CTP + CMP → 2 CDP  (nucleus)
   Genes: CMPK1

116. Cytidylate kinase (CMP,UTP),nuclear
   CDP + UDP → CMP + UTP  (nucleus)
   Genes: CMPK1

117. Cytidylate kinase (dCMP,CTP),nuclear
   DCMP + UTP → DCDP + UDP  (nucleus)
   Genes: CMPK1

118. Cytidylate kinase (dCMP,dGTP),nuclear
   DGDP + DCDP → DGTP + DCMP  (nucleus)
   Genes: CMPK1

119. Cytidylate kinase (dCMP,dGTP),nuclear
   DGTP + DCMP → DGDP + DCDP  (nucleus)
   Genes: CMPK1

120. Cytidylate kinase (dCMP,dCTP),nuclear
   2 DCDP → DCMP + DCTP  (nucleus)
   Genes: CMPK1

121. Cytidylate kinase (dCMP,dCTP),nuclear
   DCMP + DCTP → 2 DCDP  (nucleus)
   Genes: CMPK1

122. Cytidylate kinase (dCMP,dATP),nuclear
   DCDP + DADP → DCMP + DATP  (nucleus)
   Genes: CMPK1

123. Cytidylate kinase (dCMP,dATP),nuclear
   DCMP + DATP → DCDP + DADP  (nucleus)
   Genes: CMPK1

124. Cytidylate kinase (CMP,dATP),nuclear
   CDP + DADP → CMP + DATP  (nucleus)
   Genes: CMPK1

125. Cytidylate kinase (CMP,dATP),nuclear
   CMP + DATP → CDP + DADP  (nucleus)
   Genes: CMPK1

126. Cytidylate kinase (CMP,dCTP),nuclear
   CDP + DCDP → CMP + DCTP  (nucleus)
   Genes: CMPK1

127. Cytidylate kinase (CMP,dCTP),nuclear
   CMP + DCTP → CDP + DCDP  (nucleus)
   Genes: CMPK1

128. Nucleoside-diphosphate kinase (ATP:CDP),nuclear, EC 2.7.4.6
   ATP + CDP → CTP + ADP  (nucleus)
   Genes: (NME2 and NME1) or (NME1 and NME2)

129. Nucleoside-diphosphate kinase (ATP:CDP),nuclear, EC 2.7.4.6
   CTP + ADP → ATP + CDP  (nucleus)
   Genes: (NME2 and NME1) or (NME1 and NME2)

130. UMP kinase (CTP),nuclear
   CDP + UDP → CTP + UMP  (nucleus)
   Genes: CMPK1

131. UMP kinase (CTP),nuclear
   CTP + UMP → CDP + UDP  (nucleus)
   Genes: CMPK1

132. UMP kinase (UTP),nuclear
   UTP + UMP → 2 UDP  (nucleus)
   Genes: CMPK1

133. UMP kinase (GTP),nuclear
   GTP + UMP → UDP + GDP  (nucleus)
   Genes: CMPK1

134. UMP kinase (dATP),nuclear
   DATP + UMP → DADP + UDP  (nucleus)
   Genes: CMPK1

135. Nucleoside-diphosphate kinase (ATP:dADP), nuclear, EC 2.7.4.6
   ATP + DADP → DATP + ADP  (nucleus)
   Genes: (NME2 and NME1) or (NME1 and NME2)

136. Nucleoside-diphosphate kinase (ATP:dADP), nuclear, EC 2.7.4.6
   DATP + ADP → ATP + DADP  (nucleus)
   Genes: (NME2 and NME1) or (NME1 and NME2)

137. UMP kinase (dATP),nuclear
   DADP + UDP → DATP + UMP  (nucleus)
   Genes: CMPK1

138. UMP kinase (dCTP),nuclear
   DCTP + UMP → DCDP + UDP  (nucleus)
   Genes: CMPK1

139. Cytidylate kinase (dCMP,CTP),nuclear
   DCDP + UDP → DCMP + UTP  (nucleus)
   Genes: CMPK1

140. Cytidylate kinase (dCMP),nuclear, EC 2.7.4.13, 2.7.4.14, 2.7.4.25
   ATP + DCMP → DCDP + ADP  (nucleus)
   Genes: CMPK1

141. Cytidylate kinase (dCMP),nuclear, EC 2.7.4.13, 2.7.4.14, 2.7.4.25
   DCDP + ADP → ATP + DCMP  (nucleus)
   Genes: CMPK1

142. Cytidylate kinase (dCMP,GTP),nuclear
   DCMP + GTP → DCDP + GDP  (nucleus)
   Genes: CMPK1

143. Cytidylate kinase (dCMP,GTP),nuclear
   DCDP + GDP → DCMP + GTP  (nucleus)
   Genes: CMPK1

144. Deoxycytidine kinase, nuclear (ATP), EC 2.7.1.145, 2.7.1.213, 2.7.1.74
   H+ + DCMP + ADP → ATP + Deoxycytidine  (nucleus)
   Genes: DCK

145. Deoxycytidine kinase, nuclear (ATP), EC 2.7.1.145, 2.7.1.213, 2.7.1.74
   ATP + Deoxycytidine → H+ + DCMP + ADP  (nucleus)
   Genes: DCK

146. Deoxycytidine kinase, nuclear (UTP), EC 2.7.1.74
   H+ + DCMP + UDP → UTP + Deoxycytidine  (nucleus)
   Genes: DCK

147. Deoxycytidine kinase, nuclear (UTP), EC 2.7.1.74
   UTP + Deoxycytidine → H+ + DCMP + UDP  (nucleus)
   Genes: DCK

148. Deoxycytidine deaminase, nuclear, EC 3.5.4.5
   H2O + H+ + Deoxycytidine → Ammonium + Deoxyuridine  (nucleus)
   Genes: AICDA

149. Cytidylate kinase (CMP,UTP),nuclear
   CMP + UTP → CDP + UDP  (nucleus)
   Genes: CMPK1

150. Nucleoside-diphosphate kinase (ATP:UDP), nuclear, EC 2.7.4.6
   UTP + ADP → ATP + UDP  (nucleus)
   Genes: (NME2 and NME1) or (NME1 and NME2)

151. Nucleoside-diphosphate kinase (ATP:dCDP), nuclear, EC 2.7.4.6
   ATP + DCDP → DCTP + ADP  (nucleus)
   Genes: (NME2 and NME1) or (NME1 and NME2)

152. Nucleoside-diphosphate kinase (ATP:dCDP), nuclear, EC 2.7.4.6
   DCTP + ADP → ATP + DCDP  (nucleus)
   Genes: (NME2 and NME1) or (NME1 and NME2)

153. UMP kinase (dCTP),nuclear
   DCDP + UDP → DCTP + UMP  (nucleus)
   Genes: CMPK1

154. UMP kinase (dGTP),nuclear
   DGTP + UMP → DGDP + UDP  (nucleus)
   Genes: CMPK1

155. Nucleoside-diphosphate kinase (ATP:dGDP), nuclear, EC 2.7.4.6
   ATP + DGDP → DGTP + ADP  (nucleus)
   Genes: (NME2 and NME1) or (NME1 and NME2)

156. Nucleoside-diphosphate kinase (ATP:dGDP), nuclear, EC 2.7.4.6
   DGTP + ADP → ATP + DGDP  (nucleus)
   Genes: (NME2 and NME1) or (NME1 and NME2)

157. UMP kinase (dGTP),nuclear
   DGDP + UDP → DGTP + UMP  (nucleus)
   Genes: CMPK1

158. UMP kinase  nuclear, EC 2.7.4.14, 2.7.4.22, 2.7.4.4
   ATP + UMP → UDP + ADP  (nucleus)
   Genes: CMPK1

159. Cytidylate kinase (CMP)(GTP)
   GTP + CMP → GDP + CDP  (cytosol)
   Genes: AK5 or AK5

160. Cytidylate kinase (CMP),nuclear
   CMP + GTP → CDP + GDP  (nucleus)
   Genes: CMPK1

161. Deoxyadenosine deaminase, extracellular, EC 3.5.4.4
   H+ + H2O + Deoxyadenosine → Ammonium + Deoxyinosine  (extracellular space)
   Genes: ADA

162. Deoxyguanosine kinase, EC 2.7.1.113, 2.7.1.145, 2.7.1.74
   ATP + Deoxyguanosine → H+ + ADP + DGMP  (mitochondrion)
   Genes: DGUOK or DGUOK or DGUOK or DGUOK or DGUOK

163. Deoxyguanylate kinase (dGMP:dATP) (mitochondrial)
   DGMP + DATP → DGDP + DADP  (mitochondrion)

164. Deoxyguanylate kinase (dGMP:dATP) (mitochondrial)
   DGDP + DADP → DGMP + DATP  (mitochondrion)

165. Nucleoside-diphosphate kinase, mitochondria, EC 2.7.4.6
   ADP + DATP → ATP + DADP  (mitochondrion)
   Genes: NME4

166. Nucleoside-diphosphate kinase, mitochondria, EC 2.7.4.6
   ATP + DADP → ADP + DATP  (mitochondrion)
   Genes: NME4

167. Nucleoside-diphosphate kinase (ATP:dGDP), mitochondrial, EC 2.7.4.6
   ATP + DGDP → ADP + DGTP  (mitochondrion)
   Genes: NME4

168. Nucleoside-diphosphate kinase (ATP:dGDP), mitochondrial, EC 2.7.4.6
   ADP + DGTP → ATP + DGDP  (mitochondrion)
   Genes: NME4

169. Guanylate kinase (GMP:ATP), EC 2.7.4.8
   ADP + GDP → ATP + GMP  (cytosol)
   Genes: GUK1

170. Guanylate cyclase, EC 4.6.1.1, 4.6.1.2
   GTP → 3',5'-Cyclic GMP + Diphosphate  (cytosol)
   Genes: (GUCY1A2 and GUCY1B1) or NPR2 or (GUCY1A1 and GUCY1B2) or GUCY2F or NPR2 or GUCY2C or NPR1 or (GUCY1A2 and GUCY1B2) or GUCY2D or (GUCY1A1 and GUCY1B1)

171. 3',5'-cyclic-nucleotide phosphodiesterase, EC 3.1.4.17, 3.1.4.35
   H2O + 3',5'-Cyclic GMP → H+ + GMP  (cytosol)
   Genes: PDE3A or PDE6C or PDE11A or PDE9A or PDE1A or PDE9A or PDE9A or PDE10A or PDE9A or (PDE6A and PDE6B and PDE6H) or PDE9A or PDE1A or PDE2A or PDE1B or PDE5A or PDE9A or PDE3B or PDE9A or (PDE6A and PDE6C and PDE6B and PDE6D and PDE6G) or PDE9A or PDE5A or PDE9A or PDE3B or PDE1C or PDE9A or PDE9A or PDE9A or PDE9A or PDE9A or PDE9A or PDE9A or PDE5A or PDE9A

172. Nucleoside-diphosphatase (IDP), extracellular, EC 3.6.1.5, 3.6.1.6, 3.6.1.64
   H2O + IDP → H+ + Phosphate + IMP  (extracellular space)
   Genes: CANT1

173. Nucleoside-diphosphatase (GDP), extracellular, EC 3.6.1.42, 3.6.1.5, 3.6.1.6
   H2O + GDP → H+ + Phosphate + GMP  (extracellular space)
   Genes: CANT1

174. 5'-nucleotidase (GMP), extracellular, EC 3.1.3.5
   H2O + GMP → Phosphate + Guanosine  (extracellular space)
   Genes: NT5E

175. Nucleoside-diphosphatase (UDP), endoplasmic reticulum, EC 3.1.3.2, 3.6.1.5, 3.6.1.6
   H2O + UDP → H+ + Phosphate + UMP  (endoplasmic reticulum)

176. Nucleoside-diphosphatase (UDP), extracellular, EC 3.1.3.2, 3.6.1.5, 3.6.1.6
   H2O + UDP → H+ + Phosphate + UMP  (extracellular space)
   Genes: CANT1

177. 5'-nucleotidase (UMP), extracellular, EC 3.1.3.5
   H2O + UMP → Phosphate + Uridine  (extracellular space)
   Genes: NT5E

178. Nucleoside-diphosphatase (UTP), extracellular, EC 3.1.3.2, 3.6.1.15, 3.6.1.39
   H2O + UTP → H+ + Phosphate + UDP  (extracellular space)
   Genes: CANT1

179. Nucleoside-diphosphate kinase (ATP:GDP), EC 2.7.4.6
   ATP + GDP → ADP + GTP  (cytosol)
   Genes: NME3 or NME6 or (NME2 and NME1) or NME7 or (NME1 and NME2) or NME7

180. Nucleoside-diphosphate kinase (ATP:GDP), EC 2.7.4.6
   ADP + GTP → ATP + GDP  (cytosol)
   Genes: NME3 or NME6 or (NME2 and NME1) or NME7 or (NME1 and NME2) or NME7

181. Nucleoside-diphosphate kinase (ATP:GDP), mitochondrial, EC 2.7.4.6
   ATP + GDP → ADP + GTP  (mitochondrion)
   Genes: NME4

182. Nucleoside-diphosphate kinase (ATP:GDP), mitochondrial, EC 2.7.4.6
   ADP + GTP → ATP + GDP  (mitochondrion)
   Genes: NME4

183. Nucleoside-diphosphate kinase (ATP:GDP), nuclear, EC 2.7.4.6
   ATP + GDP → ADP + GTP  (nucleus)
   Genes: (NME2 and NME1) or (NME1 and NME2)

184. Nucleoside-diphosphate kinase (ATP:GDP), nuclear, EC 2.7.4.6
   ADP + GTP → ATP + GDP  (nucleus)
   Genes: (NME2 and NME1) or (NME1 and NME2)

185. Nucleoside-diphosphate kinase (ATP:UDP), EC 2.7.4.6
   ATP + UDP → ADP + UTP  (cytosol)
   Genes: NME3 or NME7 or (NME2 and NME1) or NME6 or (NME1 and NME2) or NME7

186. Nucleoside-diphosphate kinase (ATP:UDP), nuclear, EC 2.7.4.6
   ATP + UDP → UTP + ADP  (nucleus)
   Genes: (NME2 and NME1) or (NME1 and NME2)

187. 5'-nucleotidase (CMP), extracellular, EC 3.1.3.5, 3.1.3.91
   H2O + CMP → Phosphate + Cytidine  (extracellular space)
   Genes: NT5E

188. 5'-nucleotidase (AMP), EC 3.1.3.5
   H2O + AMP → Phosphate + Adenosine  (cytosol)
   Genes: NT5C2 or NT5C1B or NT5C1B

189. 5'-nucleotidase (AMP), extracellular, EC 3.1.3.5
   H2O + AMP → Adenosine + Phosphate  (extracellular space)
   Genes: NT5E

190. Adenosine deaminase, extracellular, EC 3.5.4.4
   H+ + H2O + Adenosine → Inosine + Ammonium  (extracellular space)
   Genes: ADA

191. Nucleoside-triphosphatase (GTP), EC 3.6.1.15, 3.6.1.5, 3.6.5.1
   H2O + GTP → H+ + Phosphate + GDP  (extracellular space)
   Genes: CANT1

192. Guanosine 3',5'-cyclic phosphate 5'-nucleotidohydrolase, nucleus, EC 3.1.4.17, 3.1.4.35
   3',5'-Cyclic GMP + H2O → H+ + GMP  (nucleus)
   Genes: PDE9A

193. Sulfate adenylyltransferase, EC 2.7.7.4
   H+ + ATP + Sulfate → Diphosphate + Adenosine 5'-phosphosulfate  (cytosol)
   Genes: PAPSS2 or PAPSS1

194. Adenylyl-sulfate kinase, EC 2.7.1.25
   ATP + Adenosine 5'-phosphosulfate → H+ + ADP + 3'-Phosphoadenylyl sulfate  (cytosol)
   Genes: PAPSS2 or PAPSS1

195. 3'-Phospho-5'-adenylyl sulfate 3'-phosphohydrolase, EC 3.1.3.7
   H2O + 3'-Phosphoadenylyl sulfate → Phosphate + Adenosine 5'-phosphosulfate  (cytosol)
   Genes: BPNT1

196. Thymidine kinase (ATP:thymidine), EC 2.7.1.145, 2.7.1.21
   ATP + Thymidine → H+ + ADP + DTMP  (cytosol)
   Genes: TK2 or TK1

197. UMP kinase, EC 2.7.4.14, 2.7.4.22, 2.7.4.4
   ADP + UDP → ATP + UMP  (cytosol)
   Genes: CMPK1

198. UMP kinase (UTP)
   2 UDP → UTP + UMP  (cytosol)
   Genes: CMPK1

199. UMP kinase (UTP),nuclear
   2 UDP → UTP + UMP  (nucleus)
   Genes: CMPK1

200. UMP kinase (GTP)
   UDP + GDP → GTP + UMP  (cytosol)
   Genes: CMPK1

201. UMP kinase (GTP),nuclear
   UDP + GDP → GTP + UMP  (nucleus)
   Genes: CMPK1

202. UMP kinase  nuclear, EC 2.7.4.14, 2.7.4.22, 2.7.4.4
   UDP + ADP → ATP + UMP  (nucleus)
   Genes: CMPK1

203. Deoxyuridine kinase (ATP:Deoxyuridine), EC 2.7.1.145, 2.7.1.21
   ATP + Deoxyuridine → H+ + ADP + DUMP  (cytosol)
   Genes: TK1 or TK2

204. Deoxyuridine kinase (ATP:Deoxyuridine), mitochondrial, EC 2.7.1.145, 2.7.1.21
   ATP + Deoxyuridine → H+ + ADP + DUMP  (mitochondrion)
   Genes: TK2

205. 5'-nucleotidase (dUMP),mitochondrial, EC 3.1.3.5, 3.1.3.89
   H2O + DUMP → Phosphate + Deoxyuridine  (mitochondrion)
   Genes: NT5M

206. Uridylate kinase (dUMP), mitochondrial, EC 2.7.4.13, 2.7.4.4, 2.7.4.9
   ATP + DUMP → ADP + DUDP  (mitochondrion)

207. ATP:dUDP phosphotransferase, mitochondria, EC 2.7.4.6
   ATP + DUDP → ADP + DUTP  (mitochondrion)
   Genes: NME4

208. DUTP diphosphatase, EC 3.6.1.-, 3.6.1.23, 3.6.1.9
   H2O + DUTP → H+ + Diphosphate + DUMP  (mitochondrion)
   Genes: DUT

209. ATP:dUDP phosphotransferase, mitochondria, EC 2.7.4.6
   ADP + DUTP → ATP + DUDP  (mitochondrion)
   Genes: NME4

210. Uridylate kinase (dUMP), mitochondrial, EC 2.7.4.13, 2.7.4.4, 2.7.4.9
   ADP + DUDP → ATP + DUMP  (mitochondrion)

211. Deoxyuridine phosphorylase, EC 2.4.2.1, 2.4.2.2, 2.4.2.3
   Phosphate + Deoxyuridine → 2-Deoxy-D-ribose 1-phosphate + Uracil  (cytosol)
   Genes: PNP or UPP2

212. Deoxyuridine phosphorylase, EC 2.4.2.1, 2.4.2.2, 2.4.2.3
   2-Deoxy-D-ribose 1-phosphate + Uracil → Phosphate + Deoxyuridine  (cytosol)
   Genes: PNP or UPP2

213. DUTP diphosphatase, nuclear, EC 3.6.1.-, 3.6.1.23, 3.6.1.9
   H2O + DUTP → Diphosphate + H+ + DUMP  (nucleus)
   Genes: DUT

214. Nucleoside-diphosphate kinase (ATP dIDP), EC 2.7.4.6
   ATP + DIDP → ADP + DITP  (cytosol)
   Genes: (NME1 and NME2) or NME3 or NME6 or NME7 or NME7 or (NME2 and NME1)

215. Nucleoside-diphosphate kinase (ATP dIDP), EC 2.7.4.6
   ADP + DITP → ATP + DIDP  (cytosol)
   Genes: (NME1 and NME2) or NME3 or NME6 or NME7 or NME7 or (NME2 and NME1)

216. Nucleoside-diphosphate kinase (ATP:dIDP), nuclear, EC 2.7.4.6
   ATP + DIDP → ADP + DITP  (nucleus)
   Genes: (NME2 and NME1) or (NME1 and NME2)

217. Nucleoside-diphosphate kinase (ATP:dIDP), nuclear, EC 2.7.4.6
   ADP + DITP → ATP + DIDP  (nucleus)
   Genes: (NME2 and NME1) or (NME1 and NME2)

218. ATP:dTDP phosphotransferase, mitochondria, EC 2.7.4.6
   ATP + DTDP → ADP + DTTP  (mitochondrion)
   Genes: NME4

219. ATP:dTDP phosphotransferase, mitochondria, EC 2.7.4.6
   ADP + DTTP → ATP + DTDP  (mitochondrion)
   Genes: NME4

220. Nucleoside-diphosphate kinase (ATP:dTDP), nuclear, EC 2.7.4.6
   ATP + DTDP → ADP + DTTP  (nucleus)
   Genes: (NME2 and NME1) or (NME1 and NME2)

221. Nucleoside-diphosphate kinase (ATP:dTDP), nuclear, EC 2.7.4.6
   ADP + DTTP → ATP + DTDP  (nucleus)
   Genes: (NME2 and NME1) or (NME1 and NME2)

222. Nucleoside-diphosphate kinase (ATP:dUDP), nuclear, EC 2.7.4.6
   ATP + DUDP → ADP + DUTP  (nucleus)
   Genes: (NME2 and NME1) or (NME1 and NME2)

223. Nucleoside-diphosphate kinase (ATP:dUDP), nuclear, EC 2.7.4.6
   ADP + DUTP → ATP + DUDP  (nucleus)
   Genes: (NME2 and NME1) or (NME1 and NME2)

224. ATP:dCDP phosphotransferase, mitochondria, EC 2.7.4.6
   ATP + DCDP → ADP + DCTP  (mitochondrion)
   Genes: NME4

225. ATP:dCDP phosphotransferase, mitochondria, EC 2.7.4.6
   ADP + DCTP → ATP + DCDP  (mitochondrion)
   Genes: NME4

226. Nucleoside diphosphate kinase  ATPIDP, EC 2.7.4.6
   ATP + IDP → ADP + ITP  (cytosol)
   Genes: (NME1 and NME2) or NME3 or NME6 or NME7 or NME7 or (NME2 and NME1)

227. Nucleoside diphosphate kinase  ATPIDP, EC 2.7.4.6
   ADP + ITP → ATP + IDP  (cytosol)
   Genes: (NME1 and NME2) or NME3 or NME6 or NME7 or NME7 or (NME2 and NME1)

228. Nucleoside-diphosphate kinase (ATP:IDP), nuclear, EC 2.7.4.6
   ATP + IDP → ADP + ITP  (nucleus)
   Genes: (NME2 and NME1) or (NME1 and NME2)

229. Nucleoside-diphosphate kinase (ATP:IDP), nuclear, EC 2.7.4.6
   ADP + ITP → ATP + IDP  (nucleus)
   Genes: (NME2 and NME1) or (NME1 and NME2)

230. 5'-nucleotidase (dTMP), mitochondrial, EC 3.1.3.35, 3.1.3.5, 3.1.3.89
   H2O + DTMP → Phosphate + Thymidine  (mitochondrion)
   Genes: NT5M

231. Thymidine kinase (ATP:thymidine), EC 2.7.1.145, 2.7.1.21
   ATP + Thymidine → H+ + ADP + DTMP  (mitochondrion)
   Genes: TK2

Genes: ADA, AK7, AK1, AK5, AK2, AK4, AK3, ADCY6, ADCY10, ADCY3, ADCY8, ADCY2, ADCY7, ADCY1, ADCY4, ADCY9, ADCY5, ADK, NUDT5, PAPSS2, PAPSS1, ADSL, ADSS2, ADSS1, AMPD3, AMPD1, AMPD2, ENTPD2, ENTPD1, ENTPD3, ENTPD6, ENTPD5, BPNT1, CTPS1, UCK2, UCK1, AICDA, CMPK1, DCK, GUK1, DGUOK, DTYMK, TK1, TK2, PNP, UPP2, DUT, GMPR, GMPR2, GMPS, GUCY1A2, GUCY1B1, NPR2, GUCY1A1, GUCY1B2, GUCY2F, GUCY2C, NPR1, GUCY2D, IMPDH1, IMPDH2, CANT1, NME3, NME6, NME2, NME1, NME7, NME4, NT5C2, NT5M, NT5E, NT5C1B, NT5C, PDE3A, PDE4B, PDE8A, PDE1B, PDE7A, PDE4C, PDE1C, PDE4D, PDE1A, PDE3B, PDE10A, PDE4A, PDE2A, PDE7B, PDE11A, PDE8B, PDE6C, PDE9A, PDE6A, PDE6B, PDE6H, PDE5A, PDE6D, PDE6G, RRM1, RRM2, TYMS, TXNRD1